AGORA2 Staphylococcus aureus HI049, a genome-scale metabolic model of Staphylococcus aureus HI049: subsystems with one or two reactions

Polycyclic aromatic hydrocarbon degradation
1. Salicylate hydroxylase (EC 1.14.13.1)
   1-Hydroxy-2-naphthoate + 2 H+ + NADH + O2 -> 1,2-Naphthalenediol + CO2 + H2O + NAD+  (cytosol)
   Genes: SUQ_RS13170
2. salicylate,NADH:oxygen oxidoreductase (1-hydroxylating, decarboxylating), EC 1.14.13.1
   H+ + NADH + O2 + Salicylic acid, o-Hydroxybenzoic acid -> Catechol + CO2 + H2O + NAD+  (cytosol)
   Genes: SUQ_RS13170

Benzoate degradation
1. 4-oxalocrotonate tautomerase, EC 5.3.2.6
   2-Hydroxymuconate <-> 4-Oxalocrotonate  (cytosol)
   Genes: SUQ_RS08155

Aminobenzoate degradation
1. 4-Nitrophenyl phosphate phosphohydrolase, EC 3.1.3.1, 3.1.3.2, 3.1.3.41
   4-nitrophenyl phosphate(2-) + H2O -> H+ + phosphate + 4-Hydroxynitrobenzene, p-Nitrophenol  (cytosol)
   Genes: SUQ_RS14745
2. Acylamide aminohydrolase, EC 3.5.1.4
   Benzamide + H2O -> benzoate + Ammonium  (cytosol)
   Genes: SUQ_RS11810

Methane metabolism
1. D-arabino-3-Hexulose 6-phosphate formaldehyde-lyase, EC 4.1.2.43
   formaldehyde + D-ribulose 5-phosphate(2-) <-> D-arabino-6-Phospho-hex-3-ulose  (cytosol)
   Genes: SUQ_RS04485
2. 6-phospho-3-hexuloisomerase, EC 5.3.1.27
   D-arabino-6-Phospho-hex-3-ulose <-> D-Fructose 6-phosphate  (cytosol)
   Genes: SUQ_RS04490

Oxidative phosphorylation
1. Cytochrome Cbb3 oxidase (Ubiquinol), EC 1.10.3.10
   4 H+ [cytosol] + 0.5 O2 [cytosol] + Ubiquinol-8 [cytosol] -> H2O [cytosol] + 4 H+ [extracellular space] + Ubiquinone-8 [cytosol]
   Genes: 1156994.3.486_10.peg or 1156994.3.487_9.peg or 1156994.3.488_11.peg or 1156994.3.489_12.peg
2. Inorganic Diphosphatase, EC 3.6.1.1
   H2O + Diphosphate -> H+ + 2 phosphate  (cytosol)
   Genes: SUQ_RS11345

tRNA Charging
1. glutamyl-tRNA reductase, EC 1.2.1.70
   L-Glutamyl-tRNA(Glu) + H+ + NADPH -> L-Glutamate 1-semialdehyde + NADP+ + tRNA (Glu)  (cytosol)
   Genes: SUQ_RS09925
2. Glutamyl-tRNA synthetase, EC 6.1.1.17
   ATP + L-glutamate + tRNA (Glu) -> AMP + L-Glutamyl-tRNA(Glu) + Diphosphate  (cytosol)
   Genes: SUQ_RS04275

Miscellaneous
1. Carboxylic Acid Dissociation, EC 4.2.1.1
   CO2 + H2O <-> H+ + Bicarbonate  (cytosol)

Selenoamino acid metabolism
1. Cystathionine Gamma-Lyase, EC 4.4.1.1
   H2O + selenomethionine <-> 2-Oxobutanoate + Methaneselenol + Ammonium  (cytosol)
   Genes: 1156994.3.2645.peg

Biosynthesis of siderophore group nonribosomal peptides
1. isochorismatase, EC 3.3.2.1
   H2O + Isochorismate -> 2,3-Dihydro-2,3-dihydroxybenzoate + Pyruvate  (cytosol)
   Genes: SUQ_RS14835

Nitrogen metabolism
1. nitric oxide dioxygenase, EC 1.14.12.17
   NADH + 2 Nitric oxide + 2 O2 -> H+ + NAD+ + 2 Nitrate  (cytosol)
   Genes: 1156994.3.2436_87.peg
2. nitric oxide dioxygenase, EC 1.14.12.17
   NADPH + 2 Nitric oxide + 2 O2 -> H+ + NADP+ + 2 Nitrate  (cytosol)
   Genes: 1156994.3.2436_87.peg

Lipoate metabolism
1. RE1944, EC 2.3.1.65
   ATP + Lipoate <-> lipoyl-AMP(1-) + Diphosphate  (cytosol)
   Genes: SUQ_RS06470 or SUQ_RS16775

Sulfur metabolism
1. sulfite reductase (NADPH2), EC 1.8.1.2
   5 H+ + 3 NADPH + Sulfite -> 3 H2O + Hydrogen sulfide + 3 NADP+  (cytosol)
   Genes: 1156994.3.2099_15.peg
2. Thioredoxin reductase (EC 1.8.1.9)
   H+ + NADPH + Oxidized thioredoxin <-> NADP+ + Reduced thioredoxin  (cytosol)
   Genes: SUQ_RS13510 or SUQ_RS05555 or SUQ_RS08725

Others
1. Peptide-methionine thioredoxin-disulfide S-oxidoreductase
   H2O + Peptide-L-methionine + Oxidized thioredoxin <-> Peptide-L-methionine (R)-S-oxide + Reduced thioredoxin  (cytosol)
   Genes: SUQ_RS08460